acetylene degradation in Streptococcus sp. M143
Subsystem of Generated by homology with MetaCyc database (JunGeng/Microbiota-D3), a genome-scale metabolic model of Streptococcus sp. M143. It holds 4 reactions and 3 genes.

- ethanol + NAD+ <-> acetaldehyde + NADH + H+ in the system. alcohol dehydrogenase;ethanol dehydrogenase;NAD-dependent alcohol dehydrogenase;ethanol:NAD+ oxidoreductase (EC 1.1.1.1), encoded by WP_000763944.1.
- acetaldehyde + CoA + NAD+ <-> acetyl-CoA + NADH + H+ in the system. acetaldehyde dehydrogenase (acylating);acetaldehyde dehydrogenase (acetylating);acylating aldehyde dehydrogenase (EC 1.2.1.10), encoded by WP_000763944.1.
- acetyl-CoA + phosphate <-> acetyl phosphate + CoA in the system. phosphate acetyltransferase;phosphotransacetylase (EC 2.3.1.8), encoded by WP_000451592.1.
- acetate + ATP <-> acetyl phosphate + ADP in the system. acetate kinase (EC 2.7.2.1), encoded by WP_000167782.1.